One subsystem of ecModel (SysBioChalmers/EnzymeConstrained_humanModels), a genome-scale metabolic model of Homo sapiens: 1488 reactions and 71 genes (part 1 of 7).

reaction | equation | compartment | EC | gene rule | PMID
(arm) | 2 H+ + O2 + testosterone → pmet_HMR_2029 | cytosol | - | CYP3A43 or CYP2D6 or CYP3A5 or CYP2C18 or CYP2E1 or CYP2J2 or CYP19A1 or CYP1B1 or CYP2C9 or CYP2C8 or CYP1A1 or CYP1A2 or CYP4B1 or CYP2U1 or CYP3A4 or CYP3A7 or CYP2C19 or CYP2S1 or CYP4F11 or CYP4Z1 or CYP4F12 or CYP4X1 or CYP4F8 or CYP2B6 or CYP2F1 or CYP2A13 or CYP2A7 or CYP2A6 or CYP3A7-CYP3A51P | -
(No1) | 2.2694e-06 prot_Q9HB55 [extracellular] + pmet_HMR_2029 [cytosol] → 19-hydroxytestosterone [cytosol] + H2O [cytosol] | several | - | CYP3A43 | -
(arm) | 19-hydroxytestosterone + 2 H+ + O2 → pmet_HMR_2030 | cytosol | - | CYP3A43 or CYP2D6 or CYP3A5 or CYP2C18 or CYP2E1 or CYP2J2 or CYP19A1 or CYP1B1 or CYP2C9 or CYP2C8 or CYP1A1 or CYP1A2 or CYP4B1 or CYP2U1 or CYP3A4 or CYP3A7 or CYP2C19 or CYP2S1 or CYP4F11 or CYP4Z1 or CYP4F12 or CYP4X1 or CYP4F8 or CYP2B6 or CYP2F1 or CYP2A13 or CYP2A7 or CYP2A6 or CYP3A7-CYP3A51P | -
(No1) | 2.2694e-06 prot_Q9HB55 [extracellular] + pmet_HMR_2030 [cytosol] → 19-oxo-testosterone [cytosol] + 2 H2O [cytosol] | several | - | CYP3A43 | -
(arm) | 19-oxo-testosterone + NADPH + O2 → pmet_HMR_2031 | cytosol | - | CYP3A43 or CYP2D6 or CYP3A5 or CYP2C18 or CYP2E1 or CYP2J2 or CYP19A1 or CYP1B1 or CYP2C9 or CYP2C8 or CYP1A1 or CYP1A2 or CYP4B1 or CYP2U1 or CYP3A4 or CYP3A7 or CYP2C19 or CYP2S1 or CYP4F11 or CYP4Z1 or CYP4F12 or CYP4X1 or CYP4F8 or CYP2B6 or CYP2F1 or CYP2A13 or CYP2A7 or CYP2A6 or CYP3A7-CYP3A51P | -
(No1) | 2.1786e-05 prot_Q9HB55 [extracellular] + pmet_HMR_2031 [cytosol] → estradiol-17beta [cytosol] + formate [cytosol] + H2O [cytosol] + NADP+ [cytosol] | several | - | CYP3A43 | -
(arm) | estradiol-17beta + H+ + NADPH + O2 → pmet_HMR_2042 | cytosol | - | CYP3A43 or CYP2D6 or CYP3A5 or CYP2C18 or CYP2E1 or CYP2J2 or CYP19A1 or CYP1B1 or CYP2C9 or CYP2C8 or CYP1A1 or CYP1A2 or CYP4B1 or CYP2U1 or CYP3A4 or CYP3A7 or CYP2C19 or CYP2S1 or CYP4F11 or CYP4Z1 or CYP4F12 or CYP4X1 or CYP4F8 or CYP2B6 or CYP2F1 or CYP2A13 or CYP2A7 or CYP2A6 | -
(No1) | 2.1786e-05 prot_Q9HB55 [extracellular] + pmet_HMR_2042 [cytosol] → 2-hydroxyestradiol-17beta [cytosol] + H2O [cytosol] + NADP+ [cytosol] | several | - | CYP3A43 | -
(arm) | 2-hydroxyestradiol-17beta + SAM → pmet_HMR_2045 | cytosol | - | COMT or LRRC51 or TOMT | -
(No1) | 0.00028058 prot_P21964 [extracellular] + pmet_HMR_2045 [cytosol] → 2-methoxyestradiol-17beta [cytosol] + H+ [cytosol] + SAH [cytosol] | several | - | COMT | -
(reversible) (arm) | 2-methoxyestradiol-17beta + H+ + SAH → pmet_HMR_2045_REV | cytosol | - | COMT or LRRC51 or TOMT | -
(reversible) (No1) | 0.00028058 prot_P21964 [extracellular] + pmet_HMR_2045_REV [cytosol] → 2-hydroxyestradiol-17beta [cytosol] + SAM [cytosol] | several | - | COMT | -
(reversible) (arm) | 2-hydroxyestradiol-17beta + SAM → pmet_HMR_2044_REV | cytosol | - | COMT or LRRC51 or TOMT | -
(reversible) (No1) | 0.00028058 prot_P21964 [extracellular] + pmet_HMR_2044_REV [cytosol] → 2-hydroxy-3-methoxy-17beta-estradiol [cytosol] + H+ [cytosol] + SAH [cytosol] | several | - | COMT | -
(arm) | 2-hydroxy-3-methoxy-17beta-estradiol + H+ + SAH → pmet_HMR_2044 | cytosol | - | COMT or LRRC51 or TOMT | -
(No1) | 0.00028058 prot_P21964 [extracellular] + pmet_HMR_2044 [cytosol] → 2-hydroxyestradiol-17beta [cytosol] + SAM [cytosol] | several | - | COMT | -
(reversible) (arm) | 2-hydroxyestradiol-17beta + H+ + H2O2 → pmet_HMR_2099_REV | cytosol | - | MPO or TPO or PRDX6 or EPX or LPO | -
(reversible) (No1) | 8.6806e-07 prot_P05164 [extracellular] + pmet_HMR_2099_REV [cytosol] → 17beta-estradiol-2,3-semiquinone [cytosol] + 2 H2O [cytosol] | several | - | MPO | -
HMR_2102 | 17beta-estradiol-2,3-semiquinone + O2 → 17beta-estradiol-2,3-quinone + H+ + O2- | cytosol | - | - | -
(arm) | 17beta-estradiol-2,3-quinone + GSH → pmet_HMR_2106 | cytosol | - | MGST1 or GSTO2 or GSTP1 or MGST2 or GSTT2 or GSTZ1 or GSTT2B or GSTM1 or GSTM5 or GSTM3 or MGST3 or GSTO1 or HPGDS or GSTM4 or GSTA4 or GSTA3 or GSTA5 or GSTK1 or GSTM2 or GSTA1 or GSTA2 | -
(No1) | 2.0276e-07 prot_P10620 [extracellular] + pmet_HMR_2106 [cytosol] → 2-hydroxy-17beta-estradiol-4-S-glutathione [cytosol] | several | - | MGST1 | -
(reversible) (arm) | 2-hydroxy-17beta-estradiol-4-S-glutathione → pmet_HMR_2106_REV | cytosol | - | MGST1 or GSTO2 or GSTP1 or MGST2 or GSTT2 or GSTZ1 or GSTT2B or GSTM1 or GSTM5 or GSTM3 or MGST3 or GSTO1 or HPGDS or GSTM4 or GSTA4 or GSTA3 or GSTA5 or GSTK1 or GSTM2 or GSTA1 or GSTA2 | -
(reversible) (No1) | 2.8935e-08 prot_P10620 [extracellular] + pmet_HMR_2106_REV [cytosol] → 17beta-estradiol-2,3-quinone [cytosol] + GSH [cytosol] | several | - | MGST1 | -
(arm) | 17beta-estradiol-2,3-quinone + GSH → pmet_HMR_2110 | cytosol | - | MGST1 or GSTO2 or GSTP1 or MGST2 or GSTT2 or GSTZ1 or GSTT2B or GSTM1 or GSTM5 or GSTM3 or MGST3 or GSTO1 or HPGDS or GSTM4 or GSTA4 or GSTA3 or GSTA5 or GSTK1 or GSTM2 or GSTA1 or GSTA2 | -
(No1) | 2.0276e-07 prot_P10620 [extracellular] + pmet_HMR_2110 [cytosol] → 2-hydroxy-17beta-estradiol-1-S-glutathione [cytosol] | several | - | MGST1 | -
(reversible) (arm) | 2-hydroxy-17beta-estradiol-1-S-glutathione → pmet_HMR_2110_REV | cytosol | - | MGST1 or GSTO2 or GSTP1 or MGST2 or GSTT2 or GSTZ1 or GSTT2B or GSTM1 or GSTM5 or GSTM3 or MGST3 or GSTO1 or HPGDS or GSTM4 or GSTA4 or GSTA3 or GSTA5 or GSTK1 or GSTM2 or GSTA1 or GSTA2 | -
(reversible) (No1) | 2.8935e-08 prot_P10620 [extracellular] + pmet_HMR_2110_REV [cytosol] → 17beta-estradiol-2,3-quinone [cytosol] + GSH [cytosol] | several | - | MGST1 | -
(arm) | 17beta-estradiol-3,4-quinone + GSH → pmet_HMR_2095 | cytosol | - | MGST1 or GSTO2 or GSTP1 or MGST2 or GSTT2 or GSTZ1 or GSTT2B or GSTM1 or GSTM5 or GSTM3 or MGST3 or GSTO1 or HPGDS or GSTM4 or GSTA4 or GSTA3 or GSTA5 or GSTK1 or GSTM2 or GSTA1 or GSTA2 | -
(No1) | 2.0276e-07 prot_P10620 [extracellular] + pmet_HMR_2095 [cytosol] → 4-hydroxy-17beta-estradiol-2-S-glutathione [cytosol] | several | - | MGST1 | -
(reversible) (arm) | 4-hydroxy-17beta-estradiol-2-S-glutathione → pmet_HMR_2095_REV | cytosol | - | MGST1 or GSTO2 or GSTP1 or MGST2 or GSTT2 or GSTZ1 or GSTT2B or GSTM1 or GSTM5 or GSTM3 or MGST3 or GSTO1 or HPGDS or GSTM4 or GSTA4 or GSTA3 or GSTA5 or GSTK1 or GSTM2 or GSTA1 or GSTA2 | -
(reversible) (No1) | 2.8935e-08 prot_P10620 [extracellular] + pmet_HMR_2095_REV [cytosol] → 17beta-estradiol-3,4-quinone [cytosol] + GSH [cytosol] | several | - | MGST1 | -
(reversible) (arm) | estrone-2,3-quinone + GSH → pmet_HMR_2068_REV | cytosol | - | MGST1 or GSTO2 or GSTP1 or MGST2 or GSTT2 or GSTZ1 or GSTT2B or GSTM1 or GSTM5 or GSTM3 or MGST3 or GSTO1 or HPGDS or GSTM4 or GSTA4 or GSTA3 or GSTA5 or GSTK1 or GSTM2 or GSTA1 or GSTA2 | -
(reversible) (No1) | 2.0276e-07 prot_P10620 [extracellular] + pmet_HMR_2068_REV [cytosol] → 2-hydroxyestrone-1-S-glutathione [cytosol] | several | - | MGST1 | -
(arm) | 2-hydroxyestrone-1-S-glutathione → pmet_HMR_2068 | cytosol | - | MGST1 or GSTO2 or GSTP1 or MGST2 or GSTT2 or GSTZ1 or GSTT2B or GSTM1 or GSTM5 or GSTM3 or MGST3 or GSTO1 or HPGDS or GSTM4 or GSTA4 or GSTA3 or GSTA5 or GSTK1 or GSTM2 or GSTA1 or GSTA2 | -
(No1) | 2.8935e-08 prot_P10620 [extracellular] + pmet_HMR_2068 [cytosol] → estrone-2,3-quinone [cytosol] + GSH [cytosol] | several | - | MGST1 | -
(reversible) (arm) | estrone-2,3-quinone + GSH → pmet_HMR_2072_REV | cytosol | - | MGST1 or GSTO2 or GSTP1 or MGST2 or GSTT2 or GSTZ1 or GSTT2B or GSTM1 or GSTM5 or GSTM3 or MGST3 or GSTO1 or HPGDS or GSTM4 or GSTA4 or GSTA3 or GSTA5 or GSTK1 or GSTM2 or GSTA1 or GSTA2 | -
(reversible) (No1) | 2.0276e-07 prot_P10620 [extracellular] + pmet_HMR_2072_REV [cytosol] → 2-hydroxyestrone-4-S-glutathione [cytosol] | several | - | MGST1 | -
(arm) | 2-hydroxyestrone-4-S-glutathione → pmet_HMR_2072 | cytosol | - | MGST1 or GSTO2 or GSTP1 or MGST2 or GSTT2 or GSTZ1 or GSTT2B or GSTM1 or GSTM5 or GSTM3 or MGST3 or GSTO1 or HPGDS or GSTM4 or GSTA4 or GSTA3 or GSTA5 or GSTK1 or GSTM2 or GSTA1 or GSTA2 | -
(No1) | 2.8935e-08 prot_P10620 [extracellular] + pmet_HMR_2072 [cytosol] → estrone-2,3-quinone [cytosol] + GSH [cytosol] | several | - | MGST1 | -
(reversible) (arm) | estrone-3,4-quinone + GSH → pmet_HMR_2083_REV | cytosol | - | MGST1 or GSTO2 or GSTP1 or MGST2 or GSTT2 or GSTZ1 or GSTT2B or GSTM1 or GSTM5 or GSTM3 or MGST3 or GSTO1 or HPGDS or GSTM4 or GSTA4 or GSTA3 or GSTA5 or GSTK1 or GSTM2 or GSTA1 or GSTA2 | -
(reversible) (No1) | 2.0276e-07 prot_P10620 [extracellular] + pmet_HMR_2083_REV [cytosol] → 4-hydroxyestrone-2-S-glutathione [cytosol] | several | - | MGST1 | -
(arm) | 4-hydroxyestrone-2-S-glutathione → pmet_HMR_2083 | cytosol | - | MGST1 or GSTO2 or GSTP1 or MGST2 or GSTT2 or GSTZ1 or GSTT2B or GSTM1 or GSTM5 or GSTM3 or MGST3 or GSTO1 or HPGDS or GSTM4 or GSTA4 or GSTA3 or GSTA5 or GSTK1 or GSTM2 or GSTA1 or GSTA2 | -
(No1) | 2.8935e-08 prot_P10620 [extracellular] + pmet_HMR_2083 [cytosol] → estrone-3,4-quinone [cytosol] + GSH [cytosol] | several | - | MGST1 | -
(No2) | 2.8935e-08 prot_Q9H4Y5 [extracellular] + pmet_HMR_2083 [cytosol] → estrone-3,4-quinone [cytosol] + GSH [cytosol] | several | - | GSTO2 | -
(No3) | 2.8935e-08 prot_P09211 [extracellular] + pmet_HMR_2083 [cytosol] → estrone-3,4-quinone [cytosol] + GSH [cytosol] | several | - | GSTP1 | -
(No4) | 2.8935e-08 prot_Q99735 [extracellular] + pmet_HMR_2083 [cytosol] → estrone-3,4-quinone [cytosol] + GSH [cytosol] | several | - | MGST2 | -
(No5) | 2.8935e-08 prot_O43708 [extracellular] + pmet_HMR_2083 [cytosol] → estrone-3,4-quinone [cytosol] + GSH [cytosol] | several | - | GSTZ1 | -
(No6) | 2.8935e-08 prot_P0CG30 [extracellular] + pmet_HMR_2083 [cytosol] → estrone-3,4-quinone [cytosol] + GSH [cytosol] | several | - | GSTT2B | -
(No7) | 2.8935e-08 prot_P09488 [extracellular] + pmet_HMR_2083 [cytosol] → estrone-3,4-quinone [cytosol] + GSH [cytosol] | several | - | GSTM1 | -
(No8) | 2.8935e-08 prot_P46439 [extracellular] + pmet_HMR_2083 [cytosol] → estrone-3,4-quinone [cytosol] + GSH [cytosol] | several | - | GSTM5 | -
(No9) | 2.8935e-08 prot_P21266 [extracellular] + pmet_HMR_2083 [cytosol] → estrone-3,4-quinone [cytosol] + GSH [cytosol] | several | - | GSTM3 | -
(No10) | 2.8935e-08 prot_O14880 [extracellular] + pmet_HMR_2083 [cytosol] → estrone-3,4-quinone [cytosol] + GSH [cytosol] | several | - | MGST3 | -
(No11) | 2.8935e-08 prot_P78417 [extracellular] + pmet_HMR_2083 [cytosol] → estrone-3,4-quinone [cytosol] + GSH [cytosol] | several | - | GSTO1 | -
(No12) | 2.8935e-08 prot_O60760 [extracellular] + pmet_HMR_2083 [cytosol] → estrone-3,4-quinone [cytosol] + GSH [cytosol] | several | - | HPGDS | -
(No13) | 2.8935e-08 prot_Q03013 [extracellular] + pmet_HMR_2083 [cytosol] → estrone-3,4-quinone [cytosol] + GSH [cytosol] | several | - | GSTM4 | -
(No14) | 2.8935e-08 prot_O15217 [extracellular] + pmet_HMR_2083 [cytosol] → estrone-3,4-quinone [cytosol] + GSH [cytosol] | several | - | GSTA4 | -
(No15) | 2.8935e-08 prot_Q16772 [extracellular] + pmet_HMR_2083 [cytosol] → estrone-3,4-quinone [cytosol] + GSH [cytosol] | several | - | GSTA3 | -
(No16) | 2.8935e-08 prot_Q7RTV2 [extracellular] + pmet_HMR_2083 [cytosol] → estrone-3,4-quinone [cytosol] + GSH [cytosol] | several | - | GSTA5 | -
(No17) | 2.8935e-08 prot_Q9Y2Q3 [extracellular] + pmet_HMR_2083 [cytosol] → estrone-3,4-quinone [cytosol] + GSH [cytosol] | several | - | GSTK1 | -
(No18) | 2.8935e-08 prot_P28161 [extracellular] + pmet_HMR_2083 [cytosol] → estrone-3,4-quinone [cytosol] + GSH [cytosol] | several | - | GSTM2 | -
(No19) | 2.8935e-08 prot_P08263 [extracellular] + pmet_HMR_2083 [cytosol] → estrone-3,4-quinone [cytosol] + GSH [cytosol] | several | - | GSTA1 | -
(No20) | 2.8935e-08 prot_P09210 [extracellular] + pmet_HMR_2083 [cytosol] → estrone-3,4-quinone [cytosol] + GSH [cytosol] | several | - | GSTA2 | -
(reversible) (No2) | 2.0276e-07 prot_Q9H4Y5 [extracellular] + pmet_HMR_2083_REV [cytosol] → 4-hydroxyestrone-2-S-glutathione [cytosol] | several | - | GSTO2 | -
(reversible) (No3) | 2.0276e-07 prot_P09211 [extracellular] + pmet_HMR_2083_REV [cytosol] → 4-hydroxyestrone-2-S-glutathione [cytosol] | several | - | GSTP1 | -
(reversible) (No4) | 2.0276e-07 prot_Q99735 [extracellular] + pmet_HMR_2083_REV [cytosol] → 4-hydroxyestrone-2-S-glutathione [cytosol] | several | - | MGST2 | -
(reversible) (No5) | 2.0276e-07 prot_O43708 [extracellular] + pmet_HMR_2083_REV [cytosol] → 4-hydroxyestrone-2-S-glutathione [cytosol] | several | - | GSTZ1 | -
(reversible) (No6) | 2.0276e-07 prot_P0CG30 [extracellular] + pmet_HMR_2083_REV [cytosol] → 4-hydroxyestrone-2-S-glutathione [cytosol] | several | - | GSTT2B | -
(reversible) (No7) | 2.0276e-07 prot_P09488 [extracellular] + pmet_HMR_2083_REV [cytosol] → 4-hydroxyestrone-2-S-glutathione [cytosol] | several | - | GSTM1 | -
(reversible) (No8) | 2.0276e-07 prot_P46439 [extracellular] + pmet_HMR_2083_REV [cytosol] → 4-hydroxyestrone-2-S-glutathione [cytosol] | several | - | GSTM5 | -
(reversible) (No9) | 2.0276e-07 prot_P21266 [extracellular] + pmet_HMR_2083_REV [cytosol] → 4-hydroxyestrone-2-S-glutathione [cytosol] | several | - | GSTM3 | -
(reversible) (No10) | 2.0276e-07 prot_O14880 [extracellular] + pmet_HMR_2083_REV [cytosol] → 4-hydroxyestrone-2-S-glutathione [cytosol] | several | - | MGST3 | -
(reversible) (No11) | 2.0276e-07 prot_P78417 [extracellular] + pmet_HMR_2083_REV [cytosol] → 4-hydroxyestrone-2-S-glutathione [cytosol] | several | - | GSTO1 | -
(reversible) (No12) | 2.0276e-07 prot_O60760 [extracellular] + pmet_HMR_2083_REV [cytosol] → 4-hydroxyestrone-2-S-glutathione [cytosol] | several | - | HPGDS | -
(reversible) (No13) | 2.0276e-07 prot_Q03013 [extracellular] + pmet_HMR_2083_REV [cytosol] → 4-hydroxyestrone-2-S-glutathione [cytosol] | several | - | GSTM4 | -
(reversible) (No14) | 2.0276e-07 prot_O15217 [extracellular] + pmet_HMR_2083_REV [cytosol] → 4-hydroxyestrone-2-S-glutathione [cytosol] | several | - | GSTA4 | -
(reversible) (No15) | 2.0276e-07 prot_Q16772 [extracellular] + pmet_HMR_2083_REV [cytosol] → 4-hydroxyestrone-2-S-glutathione [cytosol] | several | - | GSTA3 | -
(reversible) (No16) | 2.0276e-07 prot_Q7RTV2 [extracellular] + pmet_HMR_2083_REV [cytosol] → 4-hydroxyestrone-2-S-glutathione [cytosol] | several | - | GSTA5 | -
(reversible) (No17) | 2.0276e-07 prot_Q9Y2Q3 [extracellular] + pmet_HMR_2083_REV [cytosol] → 4-hydroxyestrone-2-S-glutathione [cytosol] | several | - | GSTK1 | -
(reversible) (No18) | 2.0276e-07 prot_P28161 [extracellular] + pmet_HMR_2083_REV [cytosol] → 4-hydroxyestrone-2-S-glutathione [cytosol] | several | - | GSTM2 | -
(reversible) (No19) | 2.0276e-07 prot_P08263 [extracellular] + pmet_HMR_2083_REV [cytosol] → 4-hydroxyestrone-2-S-glutathione [cytosol] | several | - | GSTA1 | -
(reversible) (No20) | 2.0276e-07 prot_P09210 [extracellular] + pmet_HMR_2083_REV [cytosol] → 4-hydroxyestrone-2-S-glutathione [cytosol] | several | - | GSTA2 | -
(No2) | 2.8935e-08 prot_Q9H4Y5 [extracellular] + pmet_HMR_2072 [cytosol] → estrone-2,3-quinone [cytosol] + GSH [cytosol] | several | - | GSTO2 | -
(No3) | 2.8935e-08 prot_P09211 [extracellular] + pmet_HMR_2072 [cytosol] → estrone-2,3-quinone [cytosol] + GSH [cytosol] | several | - | GSTP1 | -
(No4) | 2.8935e-08 prot_Q99735 [extracellular] + pmet_HMR_2072 [cytosol] → estrone-2,3-quinone [cytosol] + GSH [cytosol] | several | - | MGST2 | -
(No5) | 2.8935e-08 prot_O43708 [extracellular] + pmet_HMR_2072 [cytosol] → estrone-2,3-quinone [cytosol] + GSH [cytosol] | several | - | GSTZ1 | -
(No6) | 2.8935e-08 prot_P0CG30 [extracellular] + pmet_HMR_2072 [cytosol] → estrone-2,3-quinone [cytosol] + GSH [cytosol] | several | - | GSTT2B | -
(No7) | 2.8935e-08 prot_P09488 [extracellular] + pmet_HMR_2072 [cytosol] → estrone-2,3-quinone [cytosol] + GSH [cytosol] | several | - | GSTM1 | -
(No8) | 2.8935e-08 prot_P46439 [extracellular] + pmet_HMR_2072 [cytosol] → estrone-2,3-quinone [cytosol] + GSH [cytosol] | several | - | GSTM5 | -
(No9) | 2.8935e-08 prot_P21266 [extracellular] + pmet_HMR_2072 [cytosol] → estrone-2,3-quinone [cytosol] + GSH [cytosol] | several | - | GSTM3 | -
(No10) | 2.8935e-08 prot_O14880 [extracellular] + pmet_HMR_2072 [cytosol] → estrone-2,3-quinone [cytosol] + GSH [cytosol] | several | - | MGST3 | -
(No11) | 2.8935e-08 prot_P78417 [extracellular] + pmet_HMR_2072 [cytosol] → estrone-2,3-quinone [cytosol] + GSH [cytosol] | several | - | GSTO1 | -
(No12) | 2.8935e-08 prot_O60760 [extracellular] + pmet_HMR_2072 [cytosol] → estrone-2,3-quinone [cytosol] + GSH [cytosol] | several | - | HPGDS | -
(No13) | 2.8935e-08 prot_Q03013 [extracellular] + pmet_HMR_2072 [cytosol] → estrone-2,3-quinone [cytosol] + GSH [cytosol] | several | - | GSTM4 | -
(No14) | 2.8935e-08 prot_O15217 [extracellular] + pmet_HMR_2072 [cytosol] → estrone-2,3-quinone [cytosol] + GSH [cytosol] | several | - | GSTA4 | -
(No15) | 2.8935e-08 prot_Q16772 [extracellular] + pmet_HMR_2072 [cytosol] → estrone-2,3-quinone [cytosol] + GSH [cytosol] | several | - | GSTA3 | -
(No16) | 2.8935e-08 prot_Q7RTV2 [extracellular] + pmet_HMR_2072 [cytosol] → estrone-2,3-quinone [cytosol] + GSH [cytosol] | several | - | GSTA5 | -
(No17) | 2.8935e-08 prot_Q9Y2Q3 [extracellular] + pmet_HMR_2072 [cytosol] → estrone-2,3-quinone [cytosol] + GSH [cytosol] | several | - | GSTK1 | -
(No18) | 2.8935e-08 prot_P28161 [extracellular] + pmet_HMR_2072 [cytosol] → estrone-2,3-quinone [cytosol] + GSH [cytosol] | several | - | GSTM2 | -
(No19) | 2.8935e-08 prot_P08263 [extracellular] + pmet_HMR_2072 [cytosol] → estrone-2,3-quinone [cytosol] + GSH [cytosol] | several | - | GSTA1 | -
(No20) | 2.8935e-08 prot_P09210 [extracellular] + pmet_HMR_2072 [cytosol] → estrone-2,3-quinone [cytosol] + GSH [cytosol] | several | - | GSTA2 | -
(reversible) (No2) | 2.0276e-07 prot_Q9H4Y5 [extracellular] + pmet_HMR_2072_REV [cytosol] → 2-hydroxyestrone-4-S-glutathione [cytosol] | several | - | GSTO2 | -
(reversible) (No3) | 2.0276e-07 prot_P09211 [extracellular] + pmet_HMR_2072_REV [cytosol] → 2-hydroxyestrone-4-S-glutathione [cytosol] | several | - | GSTP1 | -
(reversible) (No4) | 2.0276e-07 prot_Q99735 [extracellular] + pmet_HMR_2072_REV [cytosol] → 2-hydroxyestrone-4-S-glutathione [cytosol] | several | - | MGST2 | -
(reversible) (No5) | 2.0276e-07 prot_O43708 [extracellular] + pmet_HMR_2072_REV [cytosol] → 2-hydroxyestrone-4-S-glutathione [cytosol] | several | - | GSTZ1 | -
(reversible) (No6) | 2.0276e-07 prot_P0CG30 [extracellular] + pmet_HMR_2072_REV [cytosol] → 2-hydroxyestrone-4-S-glutathione [cytosol] | several | - | GSTT2B | -
(reversible) (No7) | 2.0276e-07 prot_P09488 [extracellular] + pmet_HMR_2072_REV [cytosol] → 2-hydroxyestrone-4-S-glutathione [cytosol] | several | - | GSTM1 | -
(reversible) (No8) | 2.0276e-07 prot_P46439 [extracellular] + pmet_HMR_2072_REV [cytosol] → 2-hydroxyestrone-4-S-glutathione [cytosol] | several | - | GSTM5 | -
(reversible) (No9) | 2.0276e-07 prot_P21266 [extracellular] + pmet_HMR_2072_REV [cytosol] → 2-hydroxyestrone-4-S-glutathione [cytosol] | several | - | GSTM3 | -
(reversible) (No10) | 2.0276e-07 prot_O14880 [extracellular] + pmet_HMR_2072_REV [cytosol] → 2-hydroxyestrone-4-S-glutathione [cytosol] | several | - | MGST3 | -
(reversible) (No11) | 2.0276e-07 prot_P78417 [extracellular] + pmet_HMR_2072_REV [cytosol] → 2-hydroxyestrone-4-S-glutathione [cytosol] | several | - | GSTO1 | -
(reversible) (No12) | 2.0276e-07 prot_O60760 [extracellular] + pmet_HMR_2072_REV [cytosol] → 2-hydroxyestrone-4-S-glutathione [cytosol] | several | - | HPGDS | -
(reversible) (No13) | 2.0276e-07 prot_Q03013 [extracellular] + pmet_HMR_2072_REV [cytosol] → 2-hydroxyestrone-4-S-glutathione [cytosol] | several | - | GSTM4 | -
(reversible) (No14) | 2.0276e-07 prot_O15217 [extracellular] + pmet_HMR_2072_REV [cytosol] → 2-hydroxyestrone-4-S-glutathione [cytosol] | several | - | GSTA4 | -
(reversible) (No15) | 2.0276e-07 prot_Q16772 [extracellular] + pmet_HMR_2072_REV [cytosol] → 2-hydroxyestrone-4-S-glutathione [cytosol] | several | - | GSTA3 | -
(reversible) (No16) | 2.0276e-07 prot_Q7RTV2 [extracellular] + pmet_HMR_2072_REV [cytosol] → 2-hydroxyestrone-4-S-glutathione [cytosol] | several | - | GSTA5 | -
(reversible) (No17) | 2.0276e-07 prot_Q9Y2Q3 [extracellular] + pmet_HMR_2072_REV [cytosol] → 2-hydroxyestrone-4-S-glutathione [cytosol] | several | - | GSTK1 | -
(reversible) (No18) | 2.0276e-07 prot_P28161 [extracellular] + pmet_HMR_2072_REV [cytosol] → 2-hydroxyestrone-4-S-glutathione [cytosol] | several | - | GSTM2 | -
(reversible) (No19) | 2.0276e-07 prot_P08263 [extracellular] + pmet_HMR_2072_REV [cytosol] → 2-hydroxyestrone-4-S-glutathione [cytosol] | several | - | GSTA1 | -
(reversible) (No20) | 2.0276e-07 prot_P09210 [extracellular] + pmet_HMR_2072_REV [cytosol] → 2-hydroxyestrone-4-S-glutathione [cytosol] | several | - | GSTA2 | -
(No2) | 2.8935e-08 prot_Q9H4Y5 [extracellular] + pmet_HMR_2068 [cytosol] → estrone-2,3-quinone [cytosol] + GSH [cytosol] | several | - | GSTO2 | -
(No3) | 2.8935e-08 prot_P09211 [extracellular] + pmet_HMR_2068 [cytosol] → estrone-2,3-quinone [cytosol] + GSH [cytosol] | several | - | GSTP1 | -
(No4) | 2.8935e-08 prot_Q99735 [extracellular] + pmet_HMR_2068 [cytosol] → estrone-2,3-quinone [cytosol] + GSH [cytosol] | several | - | MGST2 | -
(No5) | 2.8935e-08 prot_O43708 [extracellular] + pmet_HMR_2068 [cytosol] → estrone-2,3-quinone [cytosol] + GSH [cytosol] | several | - | GSTZ1 | -
(No6) | 2.8935e-08 prot_P0CG30 [extracellular] + pmet_HMR_2068 [cytosol] → estrone-2,3-quinone [cytosol] + GSH [cytosol] | several | - | GSTT2B | -
(No7) | 2.8935e-08 prot_P09488 [extracellular] + pmet_HMR_2068 [cytosol] → estrone-2,3-quinone [cytosol] + GSH [cytosol] | several | - | GSTM1 | -
(No8) | 2.8935e-08 prot_P46439 [extracellular] + pmet_HMR_2068 [cytosol] → estrone-2,3-quinone [cytosol] + GSH [cytosol] | several | - | GSTM5 | -
(No9) | 2.8935e-08 prot_P21266 [extracellular] + pmet_HMR_2068 [cytosol] → estrone-2,3-quinone [cytosol] + GSH [cytosol] | several | - | GSTM3 | -
(No10) | 2.8935e-08 prot_O14880 [extracellular] + pmet_HMR_2068 [cytosol] → estrone-2,3-quinone [cytosol] + GSH [cytosol] | several | - | MGST3 | -
(No11) | 2.8935e-08 prot_P78417 [extracellular] + pmet_HMR_2068 [cytosol] → estrone-2,3-quinone [cytosol] + GSH [cytosol] | several | - | GSTO1 | -
(No12) | 2.8935e-08 prot_O60760 [extracellular] + pmet_HMR_2068 [cytosol] → estrone-2,3-quinone [cytosol] + GSH [cytosol] | several | - | HPGDS | -
(No13) | 2.8935e-08 prot_Q03013 [extracellular] + pmet_HMR_2068 [cytosol] → estrone-2,3-quinone [cytosol] + GSH [cytosol] | several | - | GSTM4 | -
(No14) | 2.8935e-08 prot_O15217 [extracellular] + pmet_HMR_2068 [cytosol] → estrone-2,3-quinone [cytosol] + GSH [cytosol] | several | - | GSTA4 | -
(No15) | 2.8935e-08 prot_Q16772 [extracellular] + pmet_HMR_2068 [cytosol] → estrone-2,3-quinone [cytosol] + GSH [cytosol] | several | - | GSTA3 | -
(No16) | 2.8935e-08 prot_Q7RTV2 [extracellular] + pmet_HMR_2068 [cytosol] → estrone-2,3-quinone [cytosol] + GSH [cytosol] | several | - | GSTA5 | -
(No17) | 2.8935e-08 prot_Q9Y2Q3 [extracellular] + pmet_HMR_2068 [cytosol] → estrone-2,3-quinone [cytosol] + GSH [cytosol] | several | - | GSTK1 | -
(No18) | 2.8935e-08 prot_P28161 [extracellular] + pmet_HMR_2068 [cytosol] → estrone-2,3-quinone [cytosol] + GSH [cytosol] | several | - | GSTM2 | -
(No19) | 2.8935e-08 prot_P08263 [extracellular] + pmet_HMR_2068 [cytosol] → estrone-2,3-quinone [cytosol] + GSH [cytosol] | several | - | GSTA1 | -
(No20) | 2.8935e-08 prot_P09210 [extracellular] + pmet_HMR_2068 [cytosol] → estrone-2,3-quinone [cytosol] + GSH [cytosol] | several | - | GSTA2 | -
(reversible) (No2) | 2.0276e-07 prot_Q9H4Y5 [extracellular] + pmet_HMR_2068_REV [cytosol] → 2-hydroxyestrone-1-S-glutathione [cytosol] | several | - | GSTO2 | -
(reversible) (No3) | 2.0276e-07 prot_P09211 [extracellular] + pmet_HMR_2068_REV [cytosol] → 2-hydroxyestrone-1-S-glutathione [cytosol] | several | - | GSTP1 | -
(reversible) (No4) | 2.0276e-07 prot_Q99735 [extracellular] + pmet_HMR_2068_REV [cytosol] → 2-hydroxyestrone-1-S-glutathione [cytosol] | several | - | MGST2 | -
(reversible) (No5) | 2.0276e-07 prot_O43708 [extracellular] + pmet_HMR_2068_REV [cytosol] → 2-hydroxyestrone-1-S-glutathione [cytosol] | several | - | GSTZ1 | -
(reversible) (No6) | 2.0276e-07 prot_P0CG30 [extracellular] + pmet_HMR_2068_REV [cytosol] → 2-hydroxyestrone-1-S-glutathione [cytosol] | several | - | GSTT2B | -
(reversible) (No7) | 2.0276e-07 prot_P09488 [extracellular] + pmet_HMR_2068_REV [cytosol] → 2-hydroxyestrone-1-S-glutathione [cytosol] | several | - | GSTM1 | -
(reversible) (No8) | 2.0276e-07 prot_P46439 [extracellular] + pmet_HMR_2068_REV [cytosol] → 2-hydroxyestrone-1-S-glutathione [cytosol] | several | - | GSTM5 | -
(reversible) (No9) | 2.0276e-07 prot_P21266 [extracellular] + pmet_HMR_2068_REV [cytosol] → 2-hydroxyestrone-1-S-glutathione [cytosol] | several | - | GSTM3 | -
(reversible) (No10) | 2.0276e-07 prot_O14880 [extracellular] + pmet_HMR_2068_REV [cytosol] → 2-hydroxyestrone-1-S-glutathione [cytosol] | several | - | MGST3 | -
(reversible) (No11) | 2.0276e-07 prot_P78417 [extracellular] + pmet_HMR_2068_REV [cytosol] → 2-hydroxyestrone-1-S-glutathione [cytosol] | several | - | GSTO1 | -
(reversible) (No12) | 2.0276e-07 prot_O60760 [extracellular] + pmet_HMR_2068_REV [cytosol] → 2-hydroxyestrone-1-S-glutathione [cytosol] | several | - | HPGDS | -
(reversible) (No13) | 2.0276e-07 prot_Q03013 [extracellular] + pmet_HMR_2068_REV [cytosol] → 2-hydroxyestrone-1-S-glutathione [cytosol] | several | - | GSTM4 | -
(reversible) (No14) | 2.0276e-07 prot_O15217 [extracellular] + pmet_HMR_2068_REV [cytosol] → 2-hydroxyestrone-1-S-glutathione [cytosol] | several | - | GSTA4 | -
(reversible) (No15) | 2.0276e-07 prot_Q16772 [extracellular] + pmet_HMR_2068_REV [cytosol] → 2-hydroxyestrone-1-S-glutathione [cytosol] | several | - | GSTA3 | -
(reversible) (No16) | 2.0276e-07 prot_Q7RTV2 [extracellular] + pmet_HMR_2068_REV [cytosol] → 2-hydroxyestrone-1-S-glutathione [cytosol] | several | - | GSTA5 | -
(reversible) (No17) | 2.0276e-07 prot_Q9Y2Q3 [extracellular] + pmet_HMR_2068_REV [cytosol] → 2-hydroxyestrone-1-S-glutathione [cytosol] | several | - | GSTK1 | -
(reversible) (No18) | 2.0276e-07 prot_P28161 [extracellular] + pmet_HMR_2068_REV [cytosol] → 2-hydroxyestrone-1-S-glutathione [cytosol] | several | - | GSTM2 | -
(reversible) (No19) | 2.0276e-07 prot_P08263 [extracellular] + pmet_HMR_2068_REV [cytosol] → 2-hydroxyestrone-1-S-glutathione [cytosol] | several | - | GSTA1 | -
(reversible) (No20) | 2.0276e-07 prot_P09210 [extracellular] + pmet_HMR_2068_REV [cytosol] → 2-hydroxyestrone-1-S-glutathione [cytosol] | several | - | GSTA2 | -
(reversible) (No2) | 2.8935e-08 prot_Q9H4Y5 [extracellular] + pmet_HMR_2095_REV [cytosol] → 17beta-estradiol-3,4-quinone [cytosol] + GSH [cytosol] | several | - | GSTO2 | -
(reversible) (No3) | 2.8935e-08 prot_P09211 [extracellular] + pmet_HMR_2095_REV [cytosol] → 17beta-estradiol-3,4-quinone [cytosol] + GSH [cytosol] | several | - | GSTP1 | -
(reversible) (No4) | 2.8935e-08 prot_Q99735 [extracellular] + pmet_HMR_2095_REV [cytosol] → 17beta-estradiol-3,4-quinone [cytosol] + GSH [cytosol] | several | - | MGST2 | -
(reversible) (No5) | 2.8935e-08 prot_O43708 [extracellular] + pmet_HMR_2095_REV [cytosol] → 17beta-estradiol-3,4-quinone [cytosol] + GSH [cytosol] | several | - | GSTZ1 | -
(reversible) (No6) | 2.8935e-08 prot_P0CG30 [extracellular] + pmet_HMR_2095_REV [cytosol] → 17beta-estradiol-3,4-quinone [cytosol] + GSH [cytosol] | several | - | GSTT2B | -
(reversible) (No7) | 2.8935e-08 prot_P09488 [extracellular] + pmet_HMR_2095_REV [cytosol] → 17beta-estradiol-3,4-quinone [cytosol] + GSH [cytosol] | several | - | GSTM1 | -
(reversible) (No8) | 2.8935e-08 prot_P46439 [extracellular] + pmet_HMR_2095_REV [cytosol] → 17beta-estradiol-3,4-quinone [cytosol] + GSH [cytosol] | several | - | GSTM5 | -
(reversible) (No9) | 2.8935e-08 prot_P21266 [extracellular] + pmet_HMR_2095_REV [cytosol] → 17beta-estradiol-3,4-quinone [cytosol] + GSH [cytosol] | several | - | GSTM3 | -
(reversible) (No10) | 2.8935e-08 prot_O14880 [extracellular] + pmet_HMR_2095_REV [cytosol] → 17beta-estradiol-3,4-quinone [cytosol] + GSH [cytosol] | several | - | MGST3 | -
(reversible) (No11) | 2.8935e-08 prot_P78417 [extracellular] + pmet_HMR_2095_REV [cytosol] → 17beta-estradiol-3,4-quinone [cytosol] + GSH [cytosol] | several | - | GSTO1 | -
(reversible) (No12) | 2.8935e-08 prot_O60760 [extracellular] + pmet_HMR_2095_REV [cytosol] → 17beta-estradiol-3,4-quinone [cytosol] + GSH [cytosol] | several | - | HPGDS | -
(reversible) (No13) | 2.8935e-08 prot_Q03013 [extracellular] + pmet_HMR_2095_REV [cytosol] → 17beta-estradiol-3,4-quinone [cytosol] + GSH [cytosol] | several | - | GSTM4 | -
(reversible) (No14) | 2.8935e-08 prot_O15217 [extracellular] + pmet_HMR_2095_REV [cytosol] → 17beta-estradiol-3,4-quinone [cytosol] + GSH [cytosol] | several | - | GSTA4 | -
(reversible) (No15) | 2.8935e-08 prot_Q16772 [extracellular] + pmet_HMR_2095_REV [cytosol] → 17beta-estradiol-3,4-quinone [cytosol] + GSH [cytosol] | several | - | GSTA3 | -
(reversible) (No16) | 2.8935e-08 prot_Q7RTV2 [extracellular] + pmet_HMR_2095_REV [cytosol] → 17beta-estradiol-3,4-quinone [cytosol] + GSH [cytosol] | several | - | GSTA5 | -
(reversible) (No17) | 2.8935e-08 prot_Q9Y2Q3 [extracellular] + pmet_HMR_2095_REV [cytosol] → 17beta-estradiol-3,4-quinone [cytosol] + GSH [cytosol] | several | - | GSTK1 | -
(reversible) (No18) | 2.8935e-08 prot_P28161 [extracellular] + pmet_HMR_2095_REV [cytosol] → 17beta-estradiol-3,4-quinone [cytosol] + GSH [cytosol] | several | - | GSTM2 | -
(reversible) (No19) | 2.8935e-08 prot_P08263 [extracellular] + pmet_HMR_2095_REV [cytosol] → 17beta-estradiol-3,4-quinone [cytosol] + GSH [cytosol] | several | - | GSTA1 | -
(reversible) (No20) | 2.8935e-08 prot_P09210 [extracellular] + pmet_HMR_2095_REV [cytosol] → 17beta-estradiol-3,4-quinone [cytosol] + GSH [cytosol] | several | - | GSTA2 | -
(No2) | 2.0276e-07 prot_Q9H4Y5 [extracellular] + pmet_HMR_2095 [cytosol] → 4-hydroxy-17beta-estradiol-2-S-glutathione [cytosol] | several | - | GSTO2 | -
(No3) | 2.0276e-07 prot_P09211 [extracellular] + pmet_HMR_2095 [cytosol] → 4-hydroxy-17beta-estradiol-2-S-glutathione [cytosol] | several | - | GSTP1 | -
(No4) | 2.0276e-07 prot_Q99735 [extracellular] + pmet_HMR_2095 [cytosol] → 4-hydroxy-17beta-estradiol-2-S-glutathione [cytosol] | several | - | MGST2 | -
(No5) | 2.0276e-07 prot_O43708 [extracellular] + pmet_HMR_2095 [cytosol] → 4-hydroxy-17beta-estradiol-2-S-glutathione [cytosol] | several | - | GSTZ1 | -
(No6) | 2.0276e-07 prot_P0CG30 [extracellular] + pmet_HMR_2095 [cytosol] → 4-hydroxy-17beta-estradiol-2-S-glutathione [cytosol] | several | - | GSTT2B | -
(No7) | 2.0276e-07 prot_P09488 [extracellular] + pmet_HMR_2095 [cytosol] → 4-hydroxy-17beta-estradiol-2-S-glutathione [cytosol] | several | - | GSTM1 | -
(No8) | 2.0276e-07 prot_P46439 [extracellular] + pmet_HMR_2095 [cytosol] → 4-hydroxy-17beta-estradiol-2-S-glutathione [cytosol] | several | - | GSTM5 | -
(No9) | 2.0276e-07 prot_P21266 [extracellular] + pmet_HMR_2095 [cytosol] → 4-hydroxy-17beta-estradiol-2-S-glutathione [cytosol] | several | - | GSTM3 | -
(No10) | 2.0276e-07 prot_O14880 [extracellular] + pmet_HMR_2095 [cytosol] → 4-hydroxy-17beta-estradiol-2-S-glutathione [cytosol] | several | - | MGST3 | -
(No11) | 2.0276e-07 prot_P78417 [extracellular] + pmet_HMR_2095 [cytosol] → 4-hydroxy-17beta-estradiol-2-S-glutathione [cytosol] | several | - | GSTO1 | -
(No12) | 2.0276e-07 prot_O60760 [extracellular] + pmet_HMR_2095 [cytosol] → 4-hydroxy-17beta-estradiol-2-S-glutathione [cytosol] | several | - | HPGDS | -
(No13) | 2.0276e-07 prot_Q03013 [extracellular] + pmet_HMR_2095 [cytosol] → 4-hydroxy-17beta-estradiol-2-S-glutathione [cytosol] | several | - | GSTM4 | -
(No14) | 2.0276e-07 prot_O15217 [extracellular] + pmet_HMR_2095 [cytosol] → 4-hydroxy-17beta-estradiol-2-S-glutathione [cytosol] | several | - | GSTA4 | -
(No15) | 2.0276e-07 prot_Q16772 [extracellular] + pmet_HMR_2095 [cytosol] → 4-hydroxy-17beta-estradiol-2-S-glutathione [cytosol] | several | - | GSTA3 | -
(No16) | 2.0276e-07 prot_Q7RTV2 [extracellular] + pmet_HMR_2095 [cytosol] → 4-hydroxy-17beta-estradiol-2-S-glutathione [cytosol] | several | - | GSTA5 | -
(No17) | 2.0276e-07 prot_Q9Y2Q3 [extracellular] + pmet_HMR_2095 [cytosol] → 4-hydroxy-17beta-estradiol-2-S-glutathione [cytosol] | several | - | GSTK1 | -
(No18) | 2.0276e-07 prot_P28161 [extracellular] + pmet_HMR_2095 [cytosol] → 4-hydroxy-17beta-estradiol-2-S-glutathione [cytosol] | several | - | GSTM2 | -
(No19) | 2.0276e-07 prot_P08263 [extracellular] + pmet_HMR_2095 [cytosol] → 4-hydroxy-17beta-estradiol-2-S-glutathione [cytosol] | several | - | GSTA1 | -
(No20) | 2.0276e-07 prot_P09210 [extracellular] + pmet_HMR_2095 [cytosol] → 4-hydroxy-17beta-estradiol-2-S-glutathione [cytosol] | several | - | GSTA2 | -
(reversible) (No2) | 2.8935e-08 prot_Q9H4Y5 [extracellular] + pmet_HMR_2110_REV [cytosol] → 17beta-estradiol-2,3-quinone [cytosol] + GSH [cytosol] | several | - | GSTO2 | -
(reversible) (No3) | 2.8935e-08 prot_P09211 [extracellular] + pmet_HMR_2110_REV [cytosol] → 17beta-estradiol-2,3-quinone [cytosol] + GSH [cytosol] | several | - | GSTP1 | -
(reversible) (No4) | 2.8935e-08 prot_Q99735 [extracellular] + pmet_HMR_2110_REV [cytosol] → 17beta-estradiol-2,3-quinone [cytosol] + GSH [cytosol] | several | - | MGST2 | -
(reversible) (No5) | 2.8935e-08 prot_O43708 [extracellular] + pmet_HMR_2110_REV [cytosol] → 17beta-estradiol-2,3-quinone [cytosol] + GSH [cytosol] | several | - | GSTZ1 | -
(reversible) (No6) | 2.8935e-08 prot_P0CG30 [extracellular] + pmet_HMR_2110_REV [cytosol] → 17beta-estradiol-2,3-quinone [cytosol] + GSH [cytosol] | several | - | GSTT2B | -
(reversible) (No7) | 2.8935e-08 prot_P09488 [extracellular] + pmet_HMR_2110_REV [cytosol] → 17beta-estradiol-2,3-quinone [cytosol] + GSH [cytosol] | several | - | GSTM1 | -
(reversible) (No8) | 2.8935e-08 prot_P46439 [extracellular] + pmet_HMR_2110_REV [cytosol] → 17beta-estradiol-2,3-quinone [cytosol] + GSH [cytosol] | several | - | GSTM5 | -
(reversible) (No9) | 2.8935e-08 prot_P21266 [extracellular] + pmet_HMR_2110_REV [cytosol] → 17beta-estradiol-2,3-quinone [cytosol] + GSH [cytosol] | several | - | GSTM3 | -
(reversible) (No10) | 2.8935e-08 prot_O14880 [extracellular] + pmet_HMR_2110_REV [cytosol] → 17beta-estradiol-2,3-quinone [cytosol] + GSH [cytosol] | several | - | MGST3 | -
(reversible) (No11) | 2.8935e-08 prot_P78417 [extracellular] + pmet_HMR_2110_REV [cytosol] → 17beta-estradiol-2,3-quinone [cytosol] + GSH [cytosol] | several | - | GSTO1 | -
(reversible) (No12) | 2.8935e-08 prot_O60760 [extracellular] + pmet_HMR_2110_REV [cytosol] → 17beta-estradiol-2,3-quinone [cytosol] + GSH [cytosol] | several | - | HPGDS | -
(reversible) (No13) | 2.8935e-08 prot_Q03013 [extracellular] + pmet_HMR_2110_REV [cytosol] → 17beta-estradiol-2,3-quinone [cytosol] + GSH [cytosol] | several | - | GSTM4 | -
(reversible) (No14) | 2.8935e-08 prot_O15217 [extracellular] + pmet_HMR_2110_REV [cytosol] → 17beta-estradiol-2,3-quinone [cytosol] + GSH [cytosol] | several | - | GSTA4 | -
(reversible) (No15) | 2.8935e-08 prot_Q16772 [extracellular] + pmet_HMR_2110_REV [cytosol] → 17beta-estradiol-2,3-quinone [cytosol] + GSH [cytosol] | several | - | GSTA3 | -
(reversible) (No16) | 2.8935e-08 prot_Q7RTV2 [extracellular] + pmet_HMR_2110_REV [cytosol] → 17beta-estradiol-2,3-quinone [cytosol] + GSH [cytosol] | several | - | GSTA5 | -
(reversible) (No17) | 2.8935e-08 prot_Q9Y2Q3 [extracellular] + pmet_HMR_2110_REV [cytosol] → 17beta-estradiol-2,3-quinone [cytosol] + GSH [cytosol] | several | - | GSTK1 | -
(reversible) (No18) | 2.8935e-08 prot_P28161 [extracellular] + pmet_HMR_2110_REV [cytosol] → 17beta-estradiol-2,3-quinone [cytosol] + GSH [cytosol] | several | - | GSTM2 | -
(reversible) (No19) | 2.8935e-08 prot_P08263 [extracellular] + pmet_HMR_2110_REV [cytosol] → 17beta-estradiol-2,3-quinone [cytosol] + GSH [cytosol] | several | - | GSTA1 | -
(reversible) (No20) | 2.8935e-08 prot_P09210 [extracellular] + pmet_HMR_2110_REV [cytosol] → 17beta-estradiol-2,3-quinone [cytosol] + GSH [cytosol] | several | - | GSTA2 | -
(No2) | 2.0276e-07 prot_Q9H4Y5 [extracellular] + pmet_HMR_2110 [cytosol] → 2-hydroxy-17beta-estradiol-1-S-glutathione [cytosol] | several | - | GSTO2 | -
(No3) | 2.0276e-07 prot_P09211 [extracellular] + pmet_HMR_2110 [cytosol] → 2-hydroxy-17beta-estradiol-1-S-glutathione [cytosol] | several | - | GSTP1 | -
(No4) | 2.0276e-07 prot_Q99735 [extracellular] + pmet_HMR_2110 [cytosol] → 2-hydroxy-17beta-estradiol-1-S-glutathione [cytosol] | several | - | MGST2 | -
(No5) | 2.0276e-07 prot_O43708 [extracellular] + pmet_HMR_2110 [cytosol] → 2-hydroxy-17beta-estradiol-1-S-glutathione [cytosol] | several | - | GSTZ1 | -
(No6) | 2.0276e-07 prot_P0CG30 [extracellular] + pmet_HMR_2110 [cytosol] → 2-hydroxy-17beta-estradiol-1-S-glutathione [cytosol] | several | - | GSTT2B | -
(No7) | 2.0276e-07 prot_P09488 [extracellular] + pmet_HMR_2110 [cytosol] → 2-hydroxy-17beta-estradiol-1-S-glutathione [cytosol] | several | - | GSTM1 | -
(No8) | 2.0276e-07 prot_P46439 [extracellular] + pmet_HMR_2110 [cytosol] → 2-hydroxy-17beta-estradiol-1-S-glutathione [cytosol] | several | - | GSTM5 | -
(No9) | 2.0276e-07 prot_P21266 [extracellular] + pmet_HMR_2110 [cytosol] → 2-hydroxy-17beta-estradiol-1-S-glutathione [cytosol] | several | - | GSTM3 | -
(No10) | 2.0276e-07 prot_O14880 [extracellular] + pmet_HMR_2110 [cytosol] → 2-hydroxy-17beta-estradiol-1-S-glutathione [cytosol] | several | - | MGST3 | -
(No11) | 2.0276e-07 prot_P78417 [extracellular] + pmet_HMR_2110 [cytosol] → 2-hydroxy-17beta-estradiol-1-S-glutathione [cytosol] | several | - | GSTO1 | -
(No12) | 2.0276e-07 prot_O60760 [extracellular] + pmet_HMR_2110 [cytosol] → 2-hydroxy-17beta-estradiol-1-S-glutathione [cytosol] | several | - | HPGDS | -

Subsystem: Estrogen metabolism